One subsystem of 100_or_mb1_mdr_rdr_dp_mb2_lib_bz_fix (JorgeAEP/JorgeEspejel_MasterThesis), a genome-scale metabolic model of an organism or community that the file does not name: 3 reactions and 3 genes.
The model file names no subsystems; reactions are grouped by the subsystem or pathway that their identifiers have in BiGG, VMH, KEGG or MetaCyc, so a group may be only a fragment of its pathway.

1. FRD5, EC 1.3.99.1
   Fumarate + Menaquinol 6 → Menaquinone 6 + Succinate  (cytosol)

2. Pyruvate dehydrogenase (dihydrolipoamide dehydrogenase) reversible, EC 1.8.1.4
   Dihydrolipoamide + NAD+ → H+ + Lipoamide + NADH  (cytosol)
   Genes: DNMBOK_01780 or DNMBOK_04130

3. Oxoglutarate dehydrogenase (lipoamide), EC 1.2.4.2
   2-Oxoglutarate + H+ + Lipoamide ⇌ CO2 + S Succinyldihydrolipoamide  (cytosol)
   Genes: DNMBOK_00758

Subsystem: TCA cycle